DNA replication - Helicobacter pylori Rif1
KEGG pathway her03030
Organism: Helicobacter pylori Rif1 (Prokaryotes > Bacteria > Campylobacterota > Helicobacter)
Genes are placed on KEGG's reference pathway by orthology. The organism may not use every step.
Class: Genetic Information Processing > Replication and repair

A complex network of interacting proteins and enzymes is required for DNA replication. Generally, DNA replication follows a multistep enzymatic pathway. At the DNA replication fork, a DNA helicase (DnaB or MCM complex) precedes the DNA synthetic machinery and unwinds the duplex parental DNA in cooperation with the SSB or RPA. On the leading strand, replication occurs continuously in a 5 to 3 direction, whereas on the lagging strand, DNA replication occurs discontinuously by synthesis and joining of short Okazaki fragments. In prokaryotes, the leading strand replication apparatus consists of a DNA polymerase (pol III core), a sliding clamp (beta), and a clamp loader (gamma delta complex). The DNA primase (DnaG) is needed to form RNA primers. Normally, during replication of the lagging-strand DNA template, an RNA primer is removed either by an RNase H or by the 5 to 3 exonuclease activity of DNA pol I, and the DNA ligase joins the Okazaki fragments. In eukaryotes, three DNA polymerases (alpha, delta, and epsilon) have been identified. DNA primase forms a permanent complex with DNA polymerase alpha. PCNA and RFC function as a clamp and a clamp loader. FEN 1 and RNase H1 remove the RNA from the Okazaki fragments and DNA ligase I joins the DNA.

Genes:
* C695_07170: DNA polymerase III subunit epsilon [K02342; EC 2.7.7.7]
* dnaE (C695_07580): DNA polymerase III subunit alpha [K02337; EC 2.7.7.7]
* C695_03695: DNA polymerase III subunits gamma and tau [K02343; EC 2.7.7.7]
* C695_06365: DNA polymerase III subunit delta' [K02341; EC 2.7.7.7]
* C695_06455: DNA polymerase III subunit delta [K02340; EC 2.7.7.7]
* C695_02570: DNA polymerase III subunit beta [K02338; EC 2.7.7.7]
* C695_07040: replicative DNA helicase [K02314; EC 5.6.2.3]
* dnaG (C695_00055): DNA primase [K02316; EC 2.7.7.101]
* C695_06445: single-stranded DNA-binding protein [K03111]
* rnhA (C695_03425): ribonuclease H [K03469; EC 3.1.26.4]
* rnhB (C695_06840): ribonuclease HII [K03470; EC 3.1.26.4]
* ligA (C695_03185): NAD-dependent DNA ligase LigA [K01972; EC 6.5.1.2]
